# Cardiolipin Biosynthesis CL(i-13:0/i-15:0/i-18:0/i-20:0) (SMP0058093, PW059018)

Organism: Homo sapiens
Category: Metabolite Pathway / Disease

## Summary
Cardiolipin (CL) is an important component of the inner mitochondrial membrane where it constitutes about 20% of the total lipid composition. It is essential for the optimal function of numerous enzymes that are involved in mitochondrial energy metabolism. (Wikipedia) Cardiolipin biosynthesis occurs mainly in the mitochondria, but there also exists an alternative synthesis route for CDP-diacylglycerol that takes place in the endoplasmic reticulum. This second route may supplement this pathway. All membrane-localized enzymes are coloured dark green in the image. First, dihydroxyacetone phosphate (or glycerone phosphate) from glycolysis is used by the cytosolic enzyme glycerol-3-phosphate dehydrogenase [NAD(+)] to synthesize sn-glycerol 3-phosphate. Second, the mitochondrial outer membrane enzyme glycerol-3-phosphate acyltransferase esterifies an acyl-group to the sn-1 position of sn-glycerol 3-phosphate to form 1-acyl-sn-glycerol 3-phosphate (lysophosphatidic acid or LPA). Third, the enzyme 1-acyl-sn-glycerol-3-phosphate acyltransferase converts LPA into phosphatidic acid (PA or 1,2-diacyl-sn-glycerol 3-phosphate) by esterifying an acyl-group to the sn-2 position of the glycerol backbone. PA is then transferred to the inner mitochondrial membrane to continue cardiolipin synthesis. Fourth, magnesium-dependent phosphatidate cytidylyltransferase catalyzes the conversion of PA into CDP-diacylglycerol. Fifth, CDP-diacylglycerol--glycerol-3-phosphate 3-phosphatidyltransferase synthesizes phosphatidylglycerophosphate (PGP). Sixth, phosphatidylglycerophosphatase and protein-tyrosine phosphatase dephosphorylates PGP to form phosphatidylglycerol (PG). Last, cardiolipin synthase catalyzes the synthesis of cardiolipin by transferring a phosphatidyl group from a second CDP-diacylglycerol to PG. It requires a divalent metal cation cofactor. Newly synthesized cardiolipins undergo remodeling, a process carried out by the enzyme tafazzin. A mutated tafazzin gene disrupts this post-synthetic remodeling and causes Barth syndrome (BTHS), an X-linked human disease (PMID: 16973164). BTHS patients seem to lack acyl specificity and consequently, many potential cardiolipin species can exist (PMID: 16226238).

## Steps
1. NADH + Dihydroxyacetone phosphate + Hydrogen Ion => NAD + Glycerol 3-phosphate; catalysed by Glycerol-3-phosphate dehydrogenase [NAD(+)], cytoplasmic (GPD1)
2. Isotridecanoyl-CoA + Glycerol 3-phosphate => Coenzyme A + LPA(i-13:0/0:0); catalysed by Glycerol-3-phosphate acyltransferase 1, mitochondrial (GPAM)
3. LPA(i-13:0/0:0) + Isopentadecanoyl-CoA => Coenzyme A + PA(i-13:0/i-15:0); catalysed by 1-acyl-sn-glycerol-3-phosphate acyltransferase epsilon (AGPAT5)
4. PA(i-13:0/i-15:0) + Cytidine triphosphate => CDP-DG(i-13:0/i-15:0) + Pyrophosphate; catalysed by Phosphatidate cytidylyltransferase 2 (CDS2); EC 2.7.7.41
5. CDP-DG(i-13:0/i-15:0) + Glycerol 3-phosphate => Cytidine monophosphate + PGP(i-13:0/i-15:0); catalysed by CDP-diacylglycerol--glycerol-3-phosphate 3-phosphatidyltransferase, mitochondrial (PGS1); EC 2.7.8.5
6. Water + PGP(i-13:0/i-15:0) => PG(i-13:0/i-15:0) + Phosphate; catalysed by Phosphatidylglycerophosphatase and protein-tyrosine phosphatase 1 (PTPMT1)
7. PG(i-13:0/i-15:0) + CDP-DG(i-18:0/i-20:0) => Cytidine monophosphate + CL(i-13:0/i-15:0/i-18:0/i-20:0); catalysed by Cardiolipin synthase (CRLS1)

## Linked pathways
Glycolysis via Dihydroxyacetone phosphate

## Proteins
Phosphatidate cytidylyltransferase 2 (CDS2, O95674); Cardiolipin synthase (CRLS1, Q9UJA2); CDP-diacylglycerol--glycerol-3-phosphate 3-phosphatidyltransferase, mitochondrial (PGS1, Q32NB8); Glycerol-3-phosphate acyltransferase 1, mitochondrial (GPAM, Q9HCL2); Glycerol-3-phosphate dehydrogenase [NAD(+)], cytoplasmic (GPD1, P21695); Phosphatidylglycerophosphatase and protein-tyrosine phosphatase 1 (PTPMT1, Q8WUK0); 1-acyl-sn-glycerol-3-phosphate acyltransferase epsilon (AGPAT5, Q9NUQ2)

## Metabolites
CDP-DG(i-13:0/i-15:0); CDP-DG(i-18:0/i-20:0); CL(i-13:0/i-15:0/i-18:0/i-20:0); Coenzyme A; Cytidine monophosphate; Cytidine triphosphate; Dihydroxyacetone phosphate; Glycerol 3-phosphate; Hydrogen Ion; Isopentadecanoyl-CoA; Isotridecanoyl-CoA; LPA(i-13:0/0:0); NAD; NADH; PA(i-13:0/i-15:0); PG(i-13:0/i-15:0); PGP(i-13:0/i-15:0); Phosphate; Pyrophosphate; Water

## References
PMID 16678169, PMID 21173190, PMID 22409430, PMID 18238778, PMID 16460752, PMID 24549054, PMID 7772607, PMID 14702039, PMID 17974005